Lactobacillus ruminis DSM 20403 = NBRC 102161 (Tjmoutinho/Lactobacillus): Thiamine metabolism
Organism: Ligilactobacillus ruminis DSM 20403 = NBRC 102161
3 reactions and 3 genes.
The model file names no subsystems; reactions are grouped by the subsystem or pathway that their identifiers have in BiGG, VMH, KEGG or MetaCyc, so a group may be only a fragment of its pathway.

1. ATP:thiamine diphosphotransferase (rxn00440_c), EC 2.7.6.2
   ATP + Thiamin <=> AMP + TPP + H+  (cytosol)
   Genes: 1423798_._5_._peg_._889

2. ATP:thiamin-phosphate phosphotransferase (rxn00438_c), EC 2.7.4.16
   ATP + H+ + Thiamine phosphate <=> ADP + TPP  (cytosol)
   Genes: 1423798_._5_._peg_._1285

3. Thiamin hydrolase (rxn01537_c), EC 3.5.99.2
   H2O + Thiamin => H+ + Toxopyrimidine + 4-Methyl-5--2-hydroxyethyl-thiazole  (cytosol)
   Genes: 1423798_._5_._peg_._1532